P3_A8 (Mvgnu/glyclact): Carbohydrate Metabolism
Organism: an organism or community that the file does not name
11 reactions and 8 genes.
The model file names no subsystems; reactions are grouped by the subsystem or pathway that their identifiers have in BiGG, VMH, KEGG or MetaCyc, so a group may be only a fragment of its pathway.

1. Acetate CoA ligase AMP-forming
   Acetate + ATP -> Acetyl adenylate + Diphosphate  (cytosol)
   Genes: LAMEPOGC_04379

2. Acetyl adenylate CoA ligase AMP-forming
   Acetyl adenylate + Coenzyme A <-> Acetyl-CoA + AMP  (cytosol)
   Genes: LAMEPOGC_04379

3. Arabino-3-hexulose-6-P Isomerase
   D-Fructose 6-phosphate -> Arabino-3-hexulose-6-P  (cytosol)
   Genes: LAMEPOGC_03528
   MetaNetX MNXR95621

4. Ribulose-5-P Synthetase
   Arabino-3-hexulose-6-P -> Formaldehyde + D-Ribulose 5-phosphate  (cytosol)
   Genes: LAMEPOGC_03527
   MetaNetX MNXR104115

5. N-acetyl-D-mannosamine kinase
   N-Acetyl-D-mannosamine + ATP -> N-Acetyl-D-mannosamine 6-phosphate + ADP + H+  (cytosol)
   Genes: LAMEPOGC_05458

6. Catechol oxygen 2 3-oxidoreductasedecyclizing
   Catechol + O2 -> 2-Hydroxymuconate semialdehyde  (cytosol)
   Genes: LAMEPOGC_01766

7. Alpha-D-Glucose 1-epimerase
   D-Glucose <-> Beta-D-Glucose  (cytosol)

8. ATP D-glucose 6-phosphotransferase
   ATP + Beta-D-Glucose -> ADP + Beta D glucose 6 phosphate + H+  (cytosol)
   Genes: LAMEPOGC_05552

9. Gluconokinase
   ATP + D-Gluconate -> 6-Phospho-D-gluconate + ADP + H+  (cytosol)
   Genes: LAMEPOGC_03208

10. Hexokinase (D-glucose:ATP)
   ATP + D-Glucose -> ADP + D-Glucose 6-phosphate + H+  (cytosol)
   Genes: LAMEPOGC_05552

11. Phosphoglycolate phosphatase
   2-Phosphoglycolate + H2O -> Glycolate + Phosphate  (cytosol)
   Genes: LAMEPOGC_01003

Genes: LAMEPOGC_04379, LAMEPOGC_03528, LAMEPOGC_05458, LAMEPOGC_01766, LAMEPOGC_05552, LAMEPOGC_03208, LAMEPOGC_01003, LAMEPOGC_03527